Biosynthesis of unsaturated fatty acids in Saccharomyces cerevisiae S288C
Subsystem of The Consensus Genome-Scale Metabolic Model of Yeast (hongzhonglu/digital_cell_course), a genome-scale metabolic model of Saccharomyces cerevisiae S288C. It holds 16 reactions and 5 genes.

1. elongase I (3-oxotetradecanoyl-CoA) (r_2154), EC 2.3.1.199
   lauroyl-CoA + malonyl-CoA + H+ -> CO2 + CoA + 3-oxotetradecanoyl-CoA  (endoplasmic reticulum membrane)
   Genes: ELO1
   Evidence: PMID 22345606

2. elongase I (3-oxopalmitoyl-CoA) (r_2155), EC 2.3.1.199
   malonyl-CoA + H+ + myristoyl-CoA -> CO2 + CoA + 3-oxopalmitoyl-CoA  (endoplasmic reticulum membrane)
   Genes: ELO1
   Evidence: PMID 22345606

3. elongase II or III (3-oxoicosanoyl-CoA) (r_2157), EC 2.3.1.199
   malonyl-CoA + H+ + stearoyl-CoA -> CO2 + CoA + 3-oxoicosanoyl-CoA  (endoplasmic reticulum membrane)
   Genes: ELO2 or ELO3
   Evidence: PMID 22345606

4. elongase II or III (3-oxodocosanoyl-CoA) (r_2158), EC 2.3.1.199
   malonyl-CoA + H+ + icosanoyl-CoA -> CO2 + CoA + 3-oxodocosanoyl-CoA  (endoplasmic reticulum membrane)
   Genes: ELO2 or ELO3
   Evidence: PMID 22345606

5. elongase II or III (3-oxotetracosanoyl-CoA) (r_2159), EC 2.3.1.199
   malonyl-CoA + H+ + docosanoyl-CoA -> CO2 + CoA + 3-oxotetracosanoyl-CoA  (endoplasmic reticulum membrane)
   Genes: ELO2 or ELO3
   Evidence: PMID 22345606

6. elongase III (3-oxohexacosanoyl-CoA) (r_2160), EC 2.3.1.199
   malonyl-CoA + H+ + tetracosanoyl-CoA -> CO2 + CoA + 3-oxohexacosanoyl-CoA  (endoplasmic reticulum membrane)
   Genes: ELO3
   Evidence: PMID 22345606

7. B-hydroxyacyl-CoA dehydratase (trans-tetradec-2-enoyl-CoA) (r_2168), EC 4.2.1.134
   (S)-3-hydroxytetradecanoyl-CoA <-> H2O + trans-tetradec-2-enoyl-CoA  (endoplasmic reticulum membrane)
   Genes: PHS1
   Evidence: PMID 22345606

8. B-hydroxyacyl-CoA dehydratase (trans-hexadec-2-enoyl-CoA) (r_2169), EC 4.2.1.134
   (S)-3-hydroxypalmitoyl-CoA <-> H2O + trans-hexadec-2-enoyl-CoA  (endoplasmic reticulum membrane)
   Genes: PHS1
   Evidence: PMID 22345606

9. B-hydroxyacyl-CoA dehydratase (trans-octadec-2-enoyl-CoA) (r_2170), EC 4.2.1.134
   3-hydroxyoctadecanoyl-CoA <-> H2O + trans-octadec-2-enoyl-CoA  (endoplasmic reticulum membrane)
   Genes: PHS1
   Evidence: PMID 22345606

10. B-hydroxyacyl-CoA dehydratase (trans-icos-2-enoyl-CoA) (r_2171), EC 4.2.1.134
   3-hydroxyicosanoyl-CoA <-> H2O + trans-icos-2-enoyl-CoA  (endoplasmic reticulum membrane)
   Genes: PHS1
   Evidence: PMID 22345606

11. B-hydroxyacyl-CoA dehydratase (trans-docos-2-enoyl-CoA) (r_2172), EC 4.2.1.134
   3-hydroxydocosanoyl-CoA <-> H2O + trans-docos-2-enoyl-CoA  (endoplasmic reticulum membrane)
   Genes: PHS1
   Evidence: PMID 22345606

12. B-hydroxyacyl-CoA dehydratase (trans-tetracos-2-enoyl-CoA) (r_2173), EC 4.2.1.134
   3-hydroxytetracosanoyl-CoA -> H2O + trans-tetracos-2-enoyl-CoA  (endoplasmic reticulum membrane)
   Genes: PHS1
   Evidence: PMID 22345606
   Note: MetaNetX ID curated (PR #220) | rxnDirection curated (PR #227)

13. B-hydroxyacyl-CoA dehydratase (trans-hexacos-2-enoyl-CoA) (r_2174), EC 4.2.1.134
   (S)-3-hydroxyhexacosanoyl-CoA <-> H2O + trans-hexacos-2-enoyl-CoA  (endoplasmic reticulum membrane)
   Genes: PHS1
   Evidence: PMID 22345606

14. palmitoyl-CoA desaturase (n-C16:0CoA -> n-C16:1CoA), ER membrane (r_2182), EC 1.14.19.1
   H+ + palmitoyl-CoA + oxygen + NADH -> 2 H2O + palmitoleoyl-CoA(4-) + NAD  (endoplasmic reticulum membrane)
   Genes: OLE1
   Evidence: PMID 22345606

15. stearoyl-CoA desaturase (n-C18:0CoA -> n-C18:1CoA), ER membrane (r_2183), EC 1.14.19.1
   H+ + stearoyl-CoA + oxygen + NADH -> 2 H2O + NAD + oleoyl-CoA  (endoplasmic reticulum membrane)
   Genes: OLE1
   Evidence: PMID 22345606

16. palmitoyl-CoA hydrolase (r_4583), EC 3.1.2.-, 3.1.2.2
   H2O + trans-2,cis-9-octadecadienoyl-CoA -> CoA + H+ + (9Z,12Z)-octadecadienoate  (cytoplasm)
   Note: metabolites observed in metabolomics data (PR #156)